SRR9206068.asm1 (Gibbons-Lab/2021_microbiome_course_data): Cell Envelope Biosynthesis
Organism: an organism or community that the file does not name
44 reactions and 32 genes.
The model file names no subsystems; reactions are grouped by the subsystem or pathway that their identifiers have in BiGG, VMH, KEGG or MetaCyc, so a group may be only a fragment of its pathway.

1. 3-hydroxyacyl-[acyl-carrier-protein] dehydratase (n-C8:0), EC 2.3.1.-, 2.3.1.85, 2.3.1.86, 4.2.1.58, 4.2.1.59, 4.2.1.61
   (R)-3-Hydroxyoctanoyl-[acyl-carrier protein] => H2O + Trans-Oct-2-enoyl-[acyl-carrier protein]  (cytosol)
   Genes: k141_13_10

2. Enoyl-[acyl-carrier-protein] reductase (NADH) (n-C8:0), EC 2.3.1.-
   H+ + NADH + Trans-Oct-2-enoyl-[acyl-carrier protein] => NAD+ + Octanoyl-ACP (n-C8:0ACP)  (cytosol)
   Genes: k141_49_48

3. Fatty-acyl-ACP hydrolase, EC 3.1.2.21
   H2O + Octanoyl-ACP (n-C8:0ACP) => Acyl carrier protein + H+ + Octanoate (n-C8:0)  (cytosol)

4. Acyl-[acyl-carrier-protein] synthetase  (n-C14:1), EC 6.2.1.20
   Acyl carrier protein + ATP + Tetradecenoate (n-C14:1) => AMP + Diphosphate + Cis-tetradec-7-enoyl-[acyl-carrier protein] (n-C14:1)  (cytosol)
   Genes: k141_43_560 or k141_56_156

5. Acyl-[acyl-carrier-protein] synthetase  (n-C16:1)
   Acyl carrier protein + ATP + Hexadecenoate (n-C16:1) => AMP + Cis-hexadec-9-enoyl-[acyl-carrier protein] (n-C16:1) + Diphosphate  (cytosol)
   Genes: k141_43_560 or k141_56_156

6. Acyl-[acyl-carrier-protein] synthetase  (n-C12:0), EC 6.2.1.
   Acyl carrier protein + ATP + Dodecanoate (n-C12:0) => AMP + Dodecanoyl-ACP (n-C12:0ACP) + Diphosphate  (cytosol)
   Genes: k141_43_560 or k141_56_156

7. Acyl-[acyl-carrier-protein] synthetase  (n-C8:0), EC 6.2.1.
   Acyl carrier protein + ATP + Octanoate (n-C8:0) => AMP + Octanoyl-ACP (n-C8:0ACP) + Diphosphate  (cytosol)
   Genes: k141_43_560 or k141_56_156

8. D-alanine-D-alanine ligase (reversible), EC 6.3.2.4
   2 D-Alanine + ATP <=> ADP + D-Alanyl-D-alanine + H+ + Phosphate  (cytosol)
   Genes: k141_27_363

9. UDP-N-acetylmuramoyl-L-alanyl-D-glutamyl-meso-2,6-diaminopimeloyl-D-alanyl-D-alanine synthetase, EC 6.3.2.10
   D-Alanyl-D-alanine + ATP + UDP-N-acetylmuramoyl-L-alanyl-D-gamma-glutamyl-meso-2,6-diaminopimelate => ADP + H+ + Phosphate + UDP-N-acetylmuramoyl-L-alanyl-D-glutamyl-meso-2,6-diaminopimeloyl-D-alanyl-D-alanine  (cytosol)
   Genes: k141_27_402

10. Phospho-N-acetylmuramoyl-pentapeptide-transferase (meso-2,6-diaminopimelate), EC 2.7.8.13
   Undecaprenyl phosphate + UDP-N-acetylmuramoyl-L-alanyl-D-glutamyl-meso-2,6-diaminopimeloyl-D-alanyl-D-alanine => Undecaprenyl-diphospho-N-acetylmuramoyl-L-alanyl-D-glutamyl-meso-2,6-diaminopimeloyl-D-alanyl-D-alanine + UMP  (cytosol)
   Genes: k141_56_72

11. UDP-N-acetylglucosamine-N-acetylmuramyl-(pentapeptide)pyrophosphoryl-undecaprenol N-acetylglucosamine transferase, EC 2.4.1.227
   UDP-N-acetyl-D-glucosamine + Undecaprenyl-diphospho-N-acetylmuramoyl-L-alanyl-D-glutamyl-meso-2,6-diaminopimeloyl-D-alanyl-D-alanine => H+ + Undecaprenyl-diphospho-N-acetylmuramoyl-(N-acetylglucosamine)-L-ala-D-glu-meso-2,6-diaminopimeloyl-D-ala-D-ala + UDP  (cytosol)
   Genes: k141_56_75

12. Fatty-acid-CoA ligase (decanoate transport via vectoral Co-A coupling)
   ATP [cytosol] + CoA [cytosol] + Decanoate (n-C10:0) [periplasm] + H+ [periplasm] => AMP [cytosol] + Decanoyl-CoA (n-C10:0CoA) [cytosol] + H+ [cytosol] + Diphosphate [cytosol]
   Genes: k141_15_82 or k141_27_339 or k141_40_369 or k141_41_51 or k141_43_560

13. Fatty-acid-CoA ligase (dodecanoate transport via vectoral Co-A coupling)
   ATP [cytosol] + CoA [cytosol] + Dodecanoate (n-C12:0) [periplasm] + H+ [periplasm] => AMP [cytosol] + Dodecanoyl-CoA (n-C12:0CoA) [cytosol] + H+ [cytosol] + Diphosphate [cytosol]
   Genes: k141_15_82 or k141_27_339 or k141_40_369 or k141_41_51 or k141_43_560

14. Fatty-acid-CoA thioesterase (dodecanoate), EC 3.1.2.2
   Dodecanoyl-CoA (n-C12:0CoA) + H2O => CoA + Dodecanoate (n-C12:0) + H+  (cytosol)

15. Fatty-acid-CoA ligase (tetradecanoate transport via vectoral Co-A coupling)
   ATP [cytosol] + CoA [cytosol] + H+ [periplasm] + Tetradecanoate (n-C14:0) [periplasm] => AMP [cytosol] + H+ [cytosol] + Diphosphate [cytosol] + Tetradecanoyl-CoA (n-C14:0CoA) [cytosol]
   Genes: k141_15_82 or k141_27_339 or k141_40_369 or k141_41_51 or k141_43_560

16. Fatty-acid-CoA thioesterase (tetradecanoate), EC 3.1.2.2
   H2O + Tetradecanoyl-CoA (n-C14:0CoA) => CoA + H+ + Tetradecanoate (n-C14:0)  (cytosol)

17. Fatty-acid-CoA ligase (tetradecenoate transport via vectoral Co-A coupling)
   ATP [cytosol] + CoA [cytosol] + H+ [periplasm] + Tetradecenoate (n-C14:1) [periplasm] => AMP [cytosol] + H+ [cytosol] + Diphosphate [cytosol] + Tetradecenoyl-CoA (n-C14:1CoA) [cytosol]
   Genes: k141_15_82 or k141_27_339 or k141_40_369 or k141_41_51 or k141_43_560

18. Fatty-acid-CoA thioesterase (tetradecenoate)
   H2O + Tetradecenoyl-CoA (n-C14:1CoA) => CoA + H+ + Tetradecenoate (n-C14:1)  (cytosol)

19. Fatty-acid-CoA ligase (hexadecanoate transport via vectoral Co-A coupling)
   ATP [cytosol] + CoA [cytosol] + H+ [periplasm] + Hexadecanoate (n-C16:0) [periplasm] => AMP [cytosol] + H+ [cytosol] + Palmitoyl-CoA (n-C16:0CoA) [cytosol] + Diphosphate [cytosol]
   Genes: k141_15_82 or k141_27_339 or k141_40_369 or k141_41_51 or k141_43_560

20. Fatty-acid-CoA thioesterase (hexadecanoate), EC 3.1.2.2, 3.1.2.22
   H2O + Palmitoyl-CoA (n-C16:0CoA) => CoA + H+ + Hexadecanoate (n-C16:0)  (cytosol)

21. Fatty-acid-CoA ligase (hexadecenoate transport via vectoral Co-A coupling)
   ATP [cytosol] + CoA [cytosol] + H+ [periplasm] + Hexadecenoate (n-C16:1) [periplasm] => AMP [cytosol] + H+ [cytosol] + Hexadecenoyl-CoA (n-C16:1CoA) [cytosol] + Diphosphate [cytosol]
   Genes: k141_15_82 or k141_27_339 or k141_40_369 or k141_41_51 or k141_43_560

22. Fatty-acid-CoA thioesterase (hexadecenoate)
   H2O + Hexadecenoyl-CoA (n-C16:1CoA) => CoA + H+ + Hexadecenoate (n-C16:1)  (cytosol)

23. Fatty-acid-CoA ligase (octadecanoate transport via vectoral Co-A coupling)
   ATP [cytosol] + CoA [cytosol] + H+ [periplasm] + Octadecanoate (n-C18:0) [periplasm] => AMP [cytosol] + H+ [cytosol] + Diphosphate [cytosol] + Stearoyl-CoA (n-C18:0CoA) [cytosol]
   Genes: k141_15_82 or k141_27_339 or k141_40_369 or k141_41_51 or k141_43_560

24. Fatty-acid-CoA thioesterase (octadecanoate), EC 3.1.2.2
   H2O + Stearoyl-CoA (n-C18:0CoA) => CoA + H+ + Octadecanoate (n-C18:0)  (cytosol)

25. Fatty-acid-CoA ligase (octadecenoate transport via vectoral Co-A coupling)
   ATP [cytosol] + CoA [cytosol] + H+ [periplasm] + Octadecenoate (n-C18:1) [periplasm] => AMP [cytosol] + H+ [cytosol] + Octadecenoyl-CoA (n-C18:1CoA) [cytosol] + Diphosphate [cytosol]
   Genes: k141_15_82 or k141_27_339 or k141_40_369 or k141_41_51 or k141_43_560

26. Fatty-acid-CoA thioesterase (octadecenoate)
   H2O + Octadecenoyl-CoA (n-C18:1CoA) => CoA + H+ + Octadecenoate (n-C18:1)  (cytosol)

27. Fatty-acid-CoA ligase (hexanoate transport via vectoral Co-A coupling)
   ATP [cytosol] + CoA [cytosol] + H+ [periplasm] + Hexanoate (n-C6:0) [periplasm] => AMP [cytosol] + H+ [cytosol] + Hexanoyl-CoA (n-C6:0CoA) [cytosol] + Diphosphate [cytosol]
   Genes: k141_15_82 or k141_27_339 or k141_40_369 or k141_41_51 or k141_43_560

28. Fatty-acid-CoA thioesterase (hexanoate)
   H2O + Hexanoyl-CoA (n-C6:0CoA) => CoA + H+ + Hexanoate (n-C6:0)  (cytosol)

29. Fatty-acid-CoA ligase (octanoate transport via vectoral Co-A coupling)
   ATP [cytosol] + CoA [cytosol] + H+ [periplasm] + Octanoate (n-C8:0) [periplasm] => AMP [cytosol] + H+ [cytosol] + Octanoyl-CoA (n-C8:0CoA) [cytosol] + Diphosphate [cytosol]
   Genes: k141_15_82 or k141_27_339 or k141_40_369 or k141_41_51 or k141_43_560

30. Glucosamine-1-phosphate N-acetyltransferase, EC 2.3.1.157, 2.3.1.4
   Acetyl-CoA + D-Glucosamine 1-phosphate => N-Acetyl-D-glucosamine 1-phosphate + CoA + H+  (cytosol)
   Genes: k141_43_155 or k141_43_66 or k141_49_84

31. UDP-N-acetylglucosamine diphosphorylase, EC 2.7.7.23
   N-Acetyl-D-glucosamine 1-phosphate + H+ + UTP => Diphosphate + UDP-N-acetyl-D-glucosamine  (cytosol)
   Genes: k141_43_155 or k141_43_66 or k141_49_84

32. UDP-N-acetylglucosamine 1-carboxyvinyltransferase, EC 2.5.1.7
   Phosphoenolpyruvate + UDP-N-acetyl-D-glucosamine => Phosphate + UDP-N-acetyl-3-O-(1-carboxyvinyl)-D-glucosamine  (cytosol)
   Genes: k141_40_238

33. UDP-N-acetylenolpyruvoylglucosamine reductase, EC 1.3.1.98
   H+ + NADPH + UDP-N-acetyl-3-O-(1-carboxyvinyl)-D-glucosamine => NADP+ + UDP-N-acetylmuramate  (cytosol)
   Genes: k141_15_106

34. UDP-N-acetylmuramoyl-L-alanine synthetase, EC 6.3.2.8
   L-Alanine + ATP + UDP-N-acetylmuramate => ADP + H+ + Phosphate + UDP-N-acetylmuramoyl-L-alanine  (cytosol)
   Genes: k141_56_73 or k141_56_76

35. UDP-N-acetylmuramoyl-L-alanyl-D-glutamate synthetase, EC 6.3.2.9
   ATP + D-Glutamate + UDP-N-acetylmuramoyl-L-alanine => ADP + H+ + Phosphate + UDP-N-acetylmuramoyl-L-alanyl-D-glutamate  (cytosol)
   Genes: k141_56_73

36. UDP-N-acetylmuramoyl-L-alanyl-D-glutamyl-meso-2,6-diaminopimelate synthetase, EC 6.3.2.13
   Meso-2,6-Diaminoheptanedioate + ATP + UDP-N-acetylmuramoyl-L-alanyl-D-glutamate => ADP + H+ + Phosphate + UDP-N-acetylmuramoyl-L-alanyl-D-gamma-glutamyl-meso-2,6-diaminopimelate  (cytosol)
   Genes: k141_56_71

37. UTP-glucose-1-phosphate uridylyltransferase (irreversible), EC 2.7.7.64, 2.7.7.9
   D-Glucose 1-phosphate + H+ + UTP => Diphosphate + UDPglucose  (cytosol)
   Genes: k141_12_19

38. Glutamine-fructose-6-phosphate transaminase, EC 2.6.1.16
   D-Fructose 6-phosphate + L-Glutamine => D-Glucosamine 6-phosphate + L-Glutamate  (cytosol)
   Genes: k141_43_94

39. Phosphoglucosamine mutase, EC 5.4.2.10
   D-Glucosamine 1-phosphate <=> D-Glucosamine 6-phosphate  (cytosol)
   Genes: k141_40_406 or k141_49_44

40. Glutamate racemase, EC 5.1.1.3
   D-Glutamate <=> L-Glutamate  (cytosol)
   Genes: k141_27_353

41. Mannose-1-phosphate guanylyltransferase (GDP), EC 2.7.7.22
   GDP + H+ + D-Mannose 1-phosphate => GDP-D-mannose + Phosphate  (cytosol)
   Genes: k141_15_62 or k141_49_86 or k141_56_10

42. Myo-inositol 1-phosphatase, EC 3.1.3.25
   H2O + 1D-myo-Inositol 1-phosphate => Myo-Inositol + Phosphate  (cytosol)
   Genes: k141_38_55 or k141_63_102

43. Undecaprenyl-diphosphatase
   H2O + Undecaprenyl diphosphate => H+ + Phosphate + Undecaprenyl phosphate  (cytosol)
   Genes: k141_42_79 or k141_9_23

44. Undecaprenyl-diphosphatase (periplasm)
   H2O + Undecaprenyl diphosphate => H+ + Phosphate + Undecaprenyl phosphate  (extracellular space)
   Genes: k141_9_23

Genes: k141_13_10, k141_43_560, k141_56_156, k141_27_363, k141_49_48, k141_15_82, k141_27_339, k141_40_369, k141_41_51, k141_43_155, k141_43_66, k141_49_84, k141_12_19, k141_43_94, k141_27_353, k141_15_62, k141_49_86, k141_56_10, k141_38_55, k141_63_102, k141_56_72, k141_40_406, k141_49_44, k141_56_71, k141_40_238, k141_56_75, k141_56_73, k141_56_76, k141_15_106, k141_42_79, k141_9_23, k141_27_402